C5-Branched dibasic acid metabolism - Pseudomonas sp. DY-1
KEGG pathway psdy00660
Organism: Pseudomonas sp. DY-1 (Prokaryotes > Bacteria > other Gammaproteobacteria > Pseudomonas)
The steps and any description are KEGG's general ones. This genome's genes are matched to them by orthology.
Only part of this genome's gene assignments is listed here.
Class: Metabolism > Carbohydrate metabolism

[Reactions]
* (R)-2-Methylmalate <=> 2-Methylmaleate. (R)-2-Methylmalate <=> 2-Methylmaleate + H2O (R03896, EC 4.2.1.35). Catalysed by 3-isopropylmalate/(R)-2-methylmalate dehydratase small subunit: leuD (D6Z43_09950).
* 2-Methylmaleate <=> D-erythro-3-Methylmalate. 2-Methylmaleate + H2O <=> D-erythro-3-Methylmalate (R03898, EC 4.2.1.35). Catalysed by 3-isopropylmalate/(R)-2-methylmalate dehydratase small subunit: leuD.
* D-erythro-3-Methylmalate <=> 2-Oxobutanoate. 2-Oxobutanoate + CO2 + NADH + H+ <=> D-erythro-3-Methylmalate + NAD+ (R00994, EC 1.1.1.85). Catalysed by 3-isopropylmalate dehydrogenase: leuB (D6Z43_09940).
* Pyruvate => (S)-2-Acetolactate. (S)-2-Acetolactate + CO2 <=> 2 Pyruvate (R00226, EC 2.2.1.6). Catalysed by acetolactate synthase I/III small subunit: ilvN (D6Z43_24260).
* Itaconate <=> Itaconyl-CoA. ATP + Itaconate + CoA <=> ADP + Orthophosphate + Itaconyl-CoA (R02404, EC 6.2.1.5). Catalysed by succinyl-CoA synthetase alpha subunit: sucD (D6Z43_08985).
